# Cardiolipin Biosynthesis CL(22:5(7Z,10Z,13Z,16Z,19Z)/22:5(7Z,10Z,13Z,16Z,19Z)/20:2(11Z,14Z)/16:1(9Z)) (SMP0255442)

Organism: Homo sapiens
Category: Metabolite Pathway / Metabolic

## Reactions among these elements
1. Dihydroxyacetone phosphate + NADH => Glycerol 3-phosphate + NAD; catalysed by Glycerol-3-phosphate dehydrogenase [NAD(+)], cytoplasmic (GPD1)
2. Clupanodonoyl-CoA + Glycerol 3-phosphate => Coenzyme A + LysoPA(22:5(7Z,10Z,13Z,16Z,19Z)/0:0); catalysed by Glycerol-3-phosphate acyltransferase (GPAM)
3. LysoPA(22:5(7Z,10Z,13Z,16Z,19Z)/0:0) + Clupanodonoyl-CoA => PA(22:5(7Z,10Z,13Z,16Z,19Z)/22:5(7Z,10Z,13Z,16Z,19Z)) + Coenzyme A; catalysed by 1-Acyl-sn-glycerol-3-phosphate acyltransferase epsilon (AGPAT5)
4. Cytidine triphosphate + PA(22:5(7Z,10Z,13Z,16Z,19Z)/22:5(7Z,10Z,13Z,16Z,19Z)) => Pyrophosphate + CDP-DG(22:5(7Z,10Z,13Z,16Z,19Z)/22:5(7Z,10Z,13Z,16Z,19Z)); catalysed by Phosphatidate cytidylyltransferase 2 (CDS2)
5. CDP-DG(22:5(7Z,10Z,13Z,16Z,19Z)/22:5(7Z,10Z,13Z,16Z,19Z)) + Glycerol 3-phosphate => PGP(22:5(7Z,10Z,13Z,16Z,19Z)/22:5(7Z,10Z,13Z,16Z,19Z)) + Cytidine monophosphate; catalysed by CDP-diacylglycerol--glycerol-3-phosphate 3-phosphatidyltransferase, mitochondrial (PGS1)

## Proteins
Glycerol-3-phosphate dehydrogenase [NAD(+)], cytoplasmic (GPD1, P21695); 1-Acyl-sn-glycerol-3-phosphate acyltransferase epsilon (AGPAT5, Q9NUQ2); Phosphatidate cytidylyltransferase 2 (CDS2, O95674); CDP-diacylglycerol--glycerol-3-phosphate 3-phosphatidyltransferase, mitochondrial (PGS1, Q32NB8); Phosphatidylglycerophosphatase and protein-tyrosine phosphatase 1 (PTPMT1, Q8WUK0); Cardiolipin synthase (CRLS1, Q9UJA2); Glycerol-3-phosphate acyltransferase

## Genes in the diagram
GPAM

## Metabolites
CDP-DG(22:5(7Z,10Z,13Z,16Z,19Z)/22:5(7Z,10Z,13Z,16Z,19Z)); Clupanodonoyl-CoA; Coenzyme A; Cytidine monophosphate; Cytidine triphosphate; Dihydroxyacetone phosphate; Glycerol 3-phosphate; Hydrogen Ion; LysoPA(22:5(7Z,10Z,13Z,16Z,19Z)/0:0); NAD; NADH; PA(22:5(7Z,10Z,13Z,16Z,19Z)/22:5(7Z,10Z,13Z,16Z,19Z)); PG(16:0/16:0); PGP(22:5(7Z,10Z,13Z,16Z,19Z)/22:5(7Z,10Z,13Z,16Z,19Z)); Phosphate; Pyrophosphate; Water

## Summary
Cardiolipin (CL) is an important component of the inner mitochondrial membrane where it constitutes about 20% of the total lipid composition. It is essential for the optimal function of numerous enzymes that are involved in mitochondrial energy metabolism (Wikipedia). Cardiolipin biosynthesis occurs mainly in the mitochondria, but there also exists an alternative synthesis route for CDP-diacylglycerol that takes place in the endoplasmic reticulum. This second route may supplement this pathway. All membrane-localized enzymes are coloured dark green in the image. First, dihydroxyacetone phosphate (or glycerone phosphate) from glycolysis is used by the cytosolic enzyme glycerol-3-phosphate dehydrogenase [NAD(+)] to synthesize sn-glycerol 3-phosphate. Second, the mitochondrial outer membrane enzyme glycerol-3-phosphate acyltransferase esterifies an acyl-group to the sn-1 position of sn-glycerol 3-phosphate to form 1-acyl-sn-glycerol 3-phosphate (lysophosphatidic acid or LPA). Third, the enzyme 1-acyl-sn-glycerol-3-phosphate acyltransferase converts LPA into phosphatidic acid (PA or 1,2-diacyl-sn-glycerol 3-phosphate) by esterifying an acyl-group to the sn-2 position of the glycerol backbone. PA is then transferred to the inner mitochondrial membrane to continue cardiolipin synthesis. Fourth, magnesium-dependent phosphatidate cytidylyltransferase catalyzes the conversion of PA into CDP-diacylglycerol. Fifth, CDP-diacylglycerol--glycerol-3-phosphate 3-phosphatidyltransferase synthesizes phosphatidylglycerophosphate (PGP). Sixth, phosphatidylglycerophosphatase and protein-tyrosine phosphatase dephosphorylates PGP to form phosphatidylglycerol (PG). Last, cardiolipin synthase catalyzes the synthesis of cardiolipin by transferring a phosphatidyl group from a second CDP-diacylglycerol to PG. It requires a divalent metal cation cofactor.

## References
PMID 16678169, PMID 21173190, PMID 22409430, PMID 16460752, PMID 24549054, PMID 7772607, PMID 14702039, PMID 17974005